SRR22360833_bin.13 (ParkinsonLab/Chicken_microbiome): Reactions with no subsystem (part 1 of 2)
Organism: an organism or community that the file does not name
381 reactions and 39 genes.

1. ATP phosphohydrolase (polar-amino-acid-importing), EC 3.6.3.21
   H2O [cytosol] + ATP [cytosol] + L-Glutamate [extracellular space] -> ADP [cytosol] + H+ [cytosol] + Phosphate [cytosol] + L-Glutamate [cytosol]
   Genes: k141_210431_2872_3633
   MetaNetX MNXR100299

2. Bacterial Gram-negative biomass reaction
   34.9229 H2O + 40.1655 ATP + 0.00394667 NAD + 0.00394667 CoA + 0.249808 L-Glutamate + 0.00394667 NADP + 0.249808 L-Glutamine + 0.136423 UTP + 0.228825 L-Aspartate + 0.487626 L-Alanine + 0.581554 Glycine + 0.203371 GTP + 0.228825 L-Asparagine + 0.126317 CTP + 0.204843 L-Serine + 0.145888 L-Methionine + 0.0539586 L-Tryptophan + 0.175865 L-Phenylalanine + 0.1309 L-Tyrosine + 0.0869334 L-Cysteine + 0.427672 L-Leucine + 0.0246833 dATP + 0.401692 L-Valine + 0.240815 L-Threonine + 0.025486 dGTP + 0.0246833 TTP + 0.275789 L-Isoleucine + 0.025486 dCTP + 0.32575 L-Lysine + 0.0137989 Bactoprenyl diphosphate + 0.00394667 FAD + 0.00394667 Tetrahydrofolate + 0.00394667 Heme + 0.00729432 Zn2+ + 0.00729432 Sulfate + 0.280785 L-Arginine + 0.00394667 Putrescine + 0.0899311 L-Histidine + 0.209839 L-Proline + 0.00729432 Co2+ + 0.00394667 Spermidine + 0.00729432 fe3 + 0.00394667 Riboflavin + 0.00729432 Ca2+ + 0.00729432 Cu2+ + 0.00729432 Fe2+ + 0.00729432 K+ + 0.00394667 GSH + 0.00394667 ACP + 0.00729432 Mg + 0.00729432 Cl- + 0.00729432 Mn2+ + 0.00394667 S-Adenosyl-L-methionine + 0.00394667 TPP + 0.00394667 10-Formyltetrahydrofolate + 0.00394667 5-Methyltetrahydrofolate + 0.00394667 Pyridoxal phosphate + 0.00394667 Calomide + 0.00394667 Siroheme + 0.0104045 Phosphatidylglycerol dioctadecanoyl + 0.0104045 Stearoylcardiolipin (B. subtilis) + 0.0104045 Diisoheptadecanoylphosphatidylglycerol + 0.0104045 Isoheptadecanoylcardiolipin (B. subtilis) + 0.0104045 Dianteisoheptadecanoylphosphatidylglycerol + 0.0104045 Anteisoheptadecanoylcardiolipin (B. subtilis) + 0.0104045 phosphatidylethanolamine dioctadecanoyl + 0.0104045 Dianteisoheptadecanoylphosphatidylethanolamine + 0.0104045 Diisoheptadecanoylphosphatidylethanolamine + 0.0137989 core oligosaccharide lipid A + 0.0137989 Peptidoglycan polymer (n subunits) -> 40 ADP + 40 H+ + 39.9927 Phosphate + 0.731926 PPi + 0.00394667 apo-ACP + 0.00394667 Dimethylbenzimidazole + 0.00394667 Cobinamide + 0.0137989 Peptidoglycan polymer (n-1 subunits) + Biomass  (cytosol)

3. Nicotinate-nucleotide:dimethylbenzimidazole phospho-D-ribosyltransferase, EC 2.4.2.21
   Nicotinate ribonucleotide + Dimethylbenzimidazole <-> H+ + Niacin + alpha-Ribazole 5'-phosphate  (cytosol)
   KEGG R04148; MetaNetX MNXR101979

4. alpha-ribazole 5-phosphate phosphatase, EC 3.1.3.73
   H2O + alpha-Ribazole 5'-phosphate -> Phosphate + alpha-Ribazole  (cytosol)
   KEGG R04594; MetaNetX MNXR104116

5. Adenosylcobalamin 5'-phosphate synthase, EC 2.7.8.26
   alpha-Ribazole + Adenosylcobinamide-GDP <-> H+ + GMP + Calomide  (cytosol)
   KEGG R05223; MetaNetX MNXR95469

6. ATP:GMP phosphotransferase, EC 2.7.4.8
   ATP + H+ + GMP <-> ADP + GDP  (cytosol)
   KEGG R00332; MetaNetX MNXR100144

7. ATP:cobinamide Cobeta-adenosyltransferase, EC 2.5.1.17
   ATP + Cobinamide <-> Adenosyl cobinamide + Triphosphate  (cytosol)

8. adenylate kinase (Inorganic triphosphate)
   H+ + AMP + Triphosphate <-> ADP + PPi  (cytosol)

9. rxn04413, EC 2.7.1.156
   GTP + Adenosyl cobinamide -> H+ + GDP + Adenosyl cobinamide phosphate  (cytosol)
   KEGG R06558; MetaNetX MNXR110348

10. Adenosyl cobinamide phosphate guanyltransferase, EC 2.7.7.62
   GTP + Adenosyl cobinamide phosphate <-> PPi + Adenosylcobinamide-GDP  (cytosol)
   KEGG R05222; MetaNetX MNXR95216

11. CoA:apo-[acyl-carrier-protein] pantetheinephosphotransferase, EC 2.7.8.7
   CoA + apo-ACP <-> H+ + ACP + Adenosine 3-5-bisphosphate  (cytosol)

12. Adenosine 3',5'-bisphosphate 3'-phosphohydrolase, EC 3.1.3.7
   H2O + Adenosine 3-5-bisphosphate -> AMP + Phosphate  (cytosol)
   KEGG R00188; MetaNetX MNXR96321

13. Malonyl-CoA:[acyl-carrier-protein] S-malonyltransferase, EC 2.3.1.85, 2.3.1.86
   ACP + Malonyl-CoA -> CoA + Malonyl-acyl-carrierprotein-  (cytosol)
   KEGG R01626; MetaNetX MNXR101421

14. dodecanoyl-[acyl-carrier-protein]:malonyl-[acyl-carrier-protein] C-acyltransferase (decarboxylating), EC 2.3.1.85, 2.3.1.86
   H+ + Dodecanoyl-ACP + Malonyl-acyl-carrierprotein- -> CO2 + ACP + 3-oxotetradecanoyl-acp  (cytosol)
   KEGG R04726; MetaNetX MNXR109082

15. (3R)-3-Hydroxytetradecanoyl-[acyl-carrier-protein]:NADP+ oxidoreductase, EC 1.1.1.100
   NADP + HMA <-> H+ + NADPH + 3-oxotetradecanoyl-acp  (cytosol)
   KEGG R04566; MetaNetX MNXR94944

16. glycerol-3-phosphate acyltransferase (C14:0), EC 2.3.1.15
   Glycerol-3-phosphate + Myristoyl-ACP <-> ACP + 1-tetradecanoyl-sn-glycerol 3-phosphate  (cytosol)
   MetaNetX MNXR120583

17. [Acyl-carrier-protein] acetyltransferase
   CoA + Dodecanoyl-ACP <-> ACP + Lauroyl-CoA  (cytosol)

18. Lysophospholipase L1 (2-acylglycerophosphotidate, n-C14:0) (periplasm), EC 3.1.1.5
   H2O + 1-tetradecanoyl-sn-glycerol 3-phosphate <-> H+ + Glycerol-3-phosphate + Myristic acid  (cytosol)

19. Phosphatidylglycerol synthase (n-C18:0), EC 2.7.8.5
   Glycerol-3-phosphate + CDP-1,2-dioctadecanoylglycerol -> CMP + Phosphatidylglycerophosphate dioctadecanoyl  (cytosol)

20. phosphatidylglycerol phosphate phosphatase (n-C18:0), EC 3.1.3.27
   H2O + Phosphatidylglycerophosphate dioctadecanoyl -> H+ + Phosphate + Phosphatidylglycerol dioctadecanoyl  (cytosol)

21. stearoyl-cardiolipin synthase
   2 Phosphatidylglycerol dioctadecanoyl <-> Glycerol + Stearoylcardiolipin (B. subtilis)  (cytosol)

22. isoheptadecanoyl-cardiolipin synthase
   2 Diisoheptadecanoylphosphatidylglycerol <-> Glycerol + Isoheptadecanoylcardiolipin (B. subtilis)  (cytosol)

23. anteisoheptadecanoyl-cardiolipin synthase
   2 Dianteisoheptadecanoylphosphatidylglycerol <-> Glycerol + Anteisoheptadecanoylcardiolipin (B. subtilis)  (cytosol)

24. acyl-CoA:sn-glycerol-3-phosphate 1-O-acyltransferase, EC 2.3.1.15
   Glycerol-3-phosphate + strcoa -> CoA + 1-octadecanoyl-sn-glycerol 3-phosphate  (cytosol)

25. stearoyl-1-acylglycerol-3-phosphate O-acyltransferase, EC 2.3.1.51
   H+ + strcoa + 1-octadecanoyl-sn-glycerol 3-phosphate -> CoA + 1,2-dioctadecanoyl-sn-glycerol 3-phosphate  (cytosol)

26. CDP-diacylglycerol synthetase (n-C18:0), EC 2.7.7.41
   CTP + 1,2-dioctadecanoyl-sn-glycerol 3-phosphate -> H+ + PPi + CDP-1,2-dioctadecanoylglycerol  (cytosol)

27. Phosphatidylserine syntase (n-C18:0), EC 2.7.8.8
   L-Serine + CDP-1,2-dioctadecanoylglycerol -> 2 H+ + CMP + phosphatidylserine dioctadecanoyl  (cytosol)

28. Phosphatidylserine decarboxylase (n-C18:0), EC 4.1.1.65
   2 H+ + phosphatidylserine dioctadecanoyl -> CO2 + phosphatidylethanolamine dioctadecanoyl  (cytosol)

29. isoheptadecanoyl-glycerol-3-phosphate O-acyltransferase, EC 2.3.1.15
   Glycerol-3-phosphate + fa11coa -> CoA + 1-isoheptadecanoyl-sn-glycerol 3-phosphate  (cytosol)

30. isoheptadecanoyl-1-acylglycerol-3-phosphate O-acyltransferase, EC 2.3.1.51
   fa11coa + 1-isoheptadecanoyl-sn-glycerol 3-phosphate -> H+ + CoA + 1,2-diisoheptadecanoyl-sn-glycerol 3-phosphate  (cytosol)

31. isoheptadecanoyl-phosphatidate cytidylyltransferase, EC 2.7.7.41
   CTP + 1,2-diisoheptadecanoyl-sn-glycerol 3-phosphate <-> H+ + PPi + CDP-1,2-diisoheptadecanoylglycerol  (cytosol)

32. isoheptadecanoyl-CDPdiacylglycerol-serine O-phosphatidyltransferase, EC 2.7.8.8
   L-Serine + CDP-1,2-diisoheptadecanoylglycerol -> 2 H+ + CMP + Diisoheptadecanoylphosphatidylserine  (cytosol)

33. isoheptadecanoyl-phosphatidylserine decarboxylase, EC 4.1.1.65
   2 H+ + Diisoheptadecanoylphosphatidylserine <-> CO2 + Diisoheptadecanoylphosphatidylethanolamine  (cytosol)

34. isoheptadecanoyl-CDPdiacylglycerol:sn-glycerol-3-phosphate 3-phosphatidyltransferase, EC 2.7.8.5
   Glycerol-3-phosphate + CDP-1,2-diisoheptadecanoylglycerol <-> CMP + Diisoheptadecanoylphosphatidylglycerophosphate  (cytosol)

35. isoheptadecanoyl-Phosphatidylglycerophosphate phosphohydrolase, EC 3.1.3.27
   H2O + Diisoheptadecanoylphosphatidylglycerophosphate -> H+ + Phosphate + Diisoheptadecanoylphosphatidylglycerol  (cytosol)

36. anteisoheptadecanoyl-glycerol-3-phosphate O-acyltransferase, EC 2.3.1.15
   Glycerol-3-phosphate + fa12coa -> CoA + 1-anteisoheptadecanoyl-sn-glycerol 3-phosphate  (cytosol)

37. anteisoheptadecanoyl-1-acylglycerol-3-phosphate O-acyltransferase, EC 2.3.1.51
   fa12coa + 1-anteisoheptadecanoyl-sn-glycerol 3-phosphate -> H+ + CoA + 1,2-dianteisoheptadecanoyl-sn-glycerol 3-phosphate  (cytosol)

38. anteisoheptadecanoyl-phosphatidate cytidylyltransferase, EC 2.7.7.41
   CTP + 1,2-dianteisoheptadecanoyl-sn-glycerol 3-phosphate <-> H+ + PPi + CDP-1,2-dianteisoheptadecanoylglycerol  (cytosol)

39. anteisoheptadecanoyl-CDPdiacylglycerol-serine O-phosphatidyltransferase, EC 2.7.8.8
   L-Serine + CDP-1,2-dianteisoheptadecanoylglycerol -> 2 H+ + CMP + Dianteisoheptadecanoylphosphatidylserine  (cytosol)

40. anteisoheptadecanoyl-phosphatidylserine decarboxylase, EC 4.1.1.65
   2 H+ + Dianteisoheptadecanoylphosphatidylserine <-> CO2 + Dianteisoheptadecanoylphosphatidylethanolamine  (cytosol)

41. anteisoheptadecanoyl-CDPdiacylglycerol:sn-glycerol-3-phosphate 3-phosphatidyltransferase, EC 2.7.8.5
   Glycerol-3-phosphate + CDP-1,2-dianteisoheptadecanoylglycerol <-> CMP + Dianteisoheptadecanoylphosphatidylglycerophosphate  (cytosol)

42. anteisoheptadecanoyl-Phosphatidylglycerophosphate phosphohydrolase, EC 3.1.3.27
   H2O + Dianteisoheptadecanoylphosphatidylglycerophosphate -> H+ + Phosphate + Dianteisoheptadecanoylphosphatidylglycerol  (cytosol)

43. Tetradecanoate transport via proton symport
   H+ [extracellular space] + Myristic acid [extracellular space] <-> H+ [cytosol] + Myristic acid [cytosol]

44. Peptidoglycan subunit synthesis
   Undecaprenyl-diphospho-N-acetylmuramoyl--N-acetylglucosamine-L-ala-D-glu-meso-2-6-diaminopimeloyl-D-ala-D-ala + Peptidoglycan polymer (n-1 subunits) <-> Bactoprenyl diphosphate + Peptidoglycan polymer (n subunits)  (cytosol)

45. L-Glutamate:L-cysteine gamma-ligase (ADP-forming), EC 6.3.2.2
   ATP + L-Glutamate + L-Cysteine -> ADP + H+ + Phosphate + gamma-Glutamylcysteine  (cytosol)
   KEGG R00894; MetaNetX MNXR100074

46. gamma-L-Glutamyl-L-cysteine:glycine ligase (ADP-forming), EC 6.3.2.3
   ATP + Glycine + gamma-Glutamylcysteine -> ADP + H+ + Phosphate + GSH  (cytosol)
   KEGG R00497; MetaNetX MNXR100450

47. 7,8-dihydropteroate:L-glutamate ligase (ADP-forming), EC 6.3.2.12
   ATP + L-Glutamate + Dihydropteroate -> ADP + H+ + Phosphate + Dihydrofolate  (cytosol)
   MetaNetX MNXR97403

48. 5,6,7,8-Tetrahydrofolate:NAD+ oxidoreductase, EC 1.5.1.3, 1.5.1.4
   NAD + Tetrahydrofolate <-> H+ + NADH + Dihydrofolate  (cytosol)
   KEGG R00936; MetaNetX MNXR97402

49. L-glutamine:D-fructose-6-phosphate isomerase (deaminating), EC 2.6.1.16, 5.3.1.19
   L-Glutamine + D-fructose-6-phosphate <-> L-Glutamate + D-Glucosamine phosphate  (cytosol)
   KEGG R00768; MetaNetX MNXR106675

50. D-Glucose-ABC transport, EC 7.5.2.-
   H2O [cytosol] + ATP [cytosol] + D-Glucose [extracellular space] -> ADP [cytosol] + H+ [cytosol] + Phosphate [cytosol] + D-Glucose [cytosol]
   Genes: k141_140624_787_2274 or k141_172417_8636_7542 or k141_63623_1719_664
   MetaNetX MNXR100236

51. D-glucose aldose-ketose-isomerase, EC 5.3.1.5
   D-Glucose <-> D-Fructose  (cytosol)
   KEGG R00307; MetaNetX MNXR105254

52. D-fructose transport in via proton symport
   H+ [extracellular space] + D-Fructose [extracellular space] <-> H+ [cytosol] + D-Fructose [cytosol]
   Genes: k141_140624_787_2274

53. ATP:D-fructose 6-phosphotransferase, EC 2.7.1.4
   ATP + D-Fructose -> ADP + H+ + D-fructose-6-phosphate  (cytosol)
   KEGG R00760; MetaNetX MNXR106668

54. D-fructose-6-phosphate D-erythrose-4-phosphate-lyase (adding phosphate; acetyl-phosphate-forming), EC 4.1.2.22
   Phosphate + D-fructose-6-phosphate -> H2O + D-Erythrose4-phosphate + Acetylphosphate  (cytosol)
   KEGG R00761; MetaNetX MNXR106669

55. ATP:acetate phosphotransferase, EC 2.7.2.15, 2.7.2.1
   ATP + Acetate <-> ADP + Acetylphosphate  (cytosol)
   KEGG R00315; MetaNetX MNXR95269

56. acetyl-CoA:phosphate acetyltransferase, EC 2.3.1.8
   Phosphate + Acetyl-CoA <-> CoA + Acetylphosphate  (cytosol)
   KEGG R00230; MetaNetX MNXR103319

57. sedoheptulose-7-phosphate:D-glyceraldehyde-3-phosphate glyceronetransferase, EC 2.2.1.2
   Glyceraldehyde3-phosphate + Sedoheptulose7-phosphate <-> D-fructose-6-phosphate + D-Erythrose4-phosphate  (cytosol)
   KEGG R08575; MetaNetX MNXR112107

58. D-Glucose-1-phosphate:riboflavin 5'-phosphotransferase, EC 2.7.1.42
   Glucose-1-phosphate + Riboflavin <-> D-Glucose + FMN  (cytosol)
   KEGG R00550; MetaNetX MNXR106579

59. rxn11139
   Phosphate + Maltose <-> Glucose-1-phosphate + D-Glucose  (cytosol)

60. alpha-D-Glucose 1-phosphate 1,6-phosphomutase, EC 5.4.2.2, 2.7.5.1
   Glucose-1-phosphate <-> D-glucose-6-phosphate  (cytosol)
   KEGG R08639; MetaNetX MNXR102548

61. ATP:FMN adenylyltransferase, EC 2.7.7.2
   ATP + FMN <-> PPi + FAD  (cytosol)
   KEGG R00161; MetaNetX MNXR95501

62. Riboflavin-5-phosphate phosphohydrolase (acid optimum), EC 3.1.3.2
   H2O + FMN -> Phosphate + Riboflavin  (cytosol)
   KEGG R00548; MetaNetX MNXR95393

63. Riboflavin permease
   Riboflavin [extracellular space] <-> Riboflavin [cytosol]
   Genes: k141_140624_787_2274

64. ATP phosphohydrolase (polar-amino-acid-importing), EC 3.6.3.21
   H2O [cytosol] + ATP [cytosol] + L-Aspartate [extracellular space] -> ADP [cytosol] + H+ [cytosol] + Phosphate [cytosol] + L-Aspartate [cytosol]
   Genes: k141_210431_2869_3651
   MetaNetX MNXR96103

65. ATP:L-aspartate 4-phosphotransferase, EC 2.7.2.4
   ATP + L-Aspartate <-> ADP + 4-Phospho-L-aspartate  (cytosol)
   KEGG R00480; MetaNetX MNXR96085

66. L-aspartate 1-carboxy-lyase (beta-alanine-forming), EC 4.1.1.11
   H+ + L-Aspartate -> CO2 + beta-Alanine  (cytosol)
   KEGG R00489; MetaNetX MNXR96077

67. L-Alanine:3-oxopropanoate aminotransferase, EC 2.6.1.18
   L-Alanine + 3-Oxopropanoate <-> Pyruvate + beta-Alanine  (cytosol)
   KEGG R00907; MetaNetX MNXR95865

68. 3-deoxy-D-manno-octulosonate D-arabinose-lyase (pyruvate-forming), EC 4.1.2.23
   KDO <-> Pyruvate + D-Arabinose  (cytosol)
   KEGG R01576; MetaNetX MNXR107061

69. L-Aspartate-4-semialdehyde hydro-lyase (adding pyruvate and cyclizing), EC 4.3.3.7, 4.2.1.52
   Pyruvate + L-Aspartate4-semialdehyde -> H2O + H+ + (2S,4S)-4-Hydroxy-2,3,4,5-tetrahydrodipicolinate  (cytosol)

70. pyruvate ferredoxin oxidoreductase, EC 1.2.7.1, 1.2.7.2
   CO2 + H+ + Acetyl-CoA + 2 Reducedferredoxins-c0 <-> Pyruvate + CoA + 2 Oxidizedferredoxins-c0  (cytosol)

71. ferredoxin hydrogenase (chemiosmosis), EC 1.12.7.2
   4 H+ [cytosol] + 2 Reducedferredoxins-c0 [cytosol] <-> 2 H+ [extracellular space] + 2 Oxidizedferredoxins-c0 [cytosol] + H2 [cytosol]

72. methylene tetrahydrofolate reductase (bifurcating)
   2 NAD + 2 Reducedferredoxins-c0 + 5-Methyltetrahydrofolate <-> 2 NADH + 5-10-Methylenetetrahydrofolate + 2 Oxidizedferredoxins-c0  (cytosol)

73. 5,10-Methylenetetrahydrofolate:glycine hydroxymethyltransferase, EC 2.1.2.1
   H2O + Glycine + 5-10-Methylenetetrahydrofolate <-> L-Serine + Tetrahydrofolate  (cytosol)
   KEGG R00945; MetaNetX MNXR100142

74. SERt2, EC 2.A.42.-.-
   H+ [extracellular space] + L-Serine [extracellular space] <-> H+ [cytosol] + L-Serine [cytosol]
   MetaNetX MNXR104352

75. 10-Formyltetrahydrofolate:5'-phosphoribosylglycinamide formyltransferase, EC 2.1.2.2
   10-Formyltetrahydrofolate + GAR <-> H+ + Tetrahydrofolate + N-Formyl-GAR  (cytosol)
   KEGG R04325; MetaNetX MNXR99623

76. 10-Formyltetrahydrofolate:5'-phosphoribosyl-5-amino-4-imidazolecarboxamide formyltransferase, EC 2.1.2.3
   AICAR + 10-Formyltetrahydrofolate <-> Tetrahydrofolate + FAICAR  (cytosol)
   KEGG R04560; MetaNetX MNXR95639

77. IMP 1,2-hydrolase (decyclizing), EC 2.1.2.3, 3.5.4.10
   H2O + IMP <-> FAICAR  (cytosol)
   KEGG R01127; MetaNetX MNXR100783

78. 5'-Phosphoribosylformylglycinamide:L-glutamine amido-ligase (ADP-forming), EC 6.3.5.3
   H2O + ATP + L-Glutamine + N-Formyl-GAR -> ADP + H+ + Phosphate + L-Glutamate + 5'-Phosphoribosylformylglycinamidine  (cytosol)
   MetaNetX MNXR108904

79. 5,10-methylenetetrahydrofolate:NADP+ oxidoreductase, EC 1.5.1.5
   NADP + 5-10-Methylenetetrahydrofolate <-> NADPH + 5-10-Methenyltetrahydrofolate  (cytosol)
   KEGG R01220; MetaNetX MNXR101749

80. 5,10-Methenyltetrahydrofolate 5-hydrolase(decyclizing), EC 3.5.4.9
   H2O + 5-10-Methenyltetrahydrofolate <-> H+ + 10-Formyltetrahydrofolate  (cytosol)
   KEGG R01655; MetaNetX MNXR101748

81. hydrogen transport via diffusion (extracellular to periplasm)
   H2 [cytosol] <-> H2 [extracellular space]

82. D-arabinose aldose-ketose-isomerase, EC 5.3.1.3
   D-Arabinose <-> D-Ribulose  (cytosol)
   KEGG R01577; MetaNetX MNXR95909

83. D-arabinitol:NAD+ 2-oxidoreductase (D-ribulose-forming), EC 1.1.1.250
   NAD + D-Lyxitol <-> H+ + NADH + D-Ribulose  (cytosol)
   KEGG R07134; MetaNetX MNXR110836

84. IMP:L-aspartate ligase (GDP-forming), EC 6.3.4.4
   L-Aspartate + GTP + IMP -> 2 H+ + Phosphate + GDP + Adenylosuccinate  (cytosol)
   KEGG R01135; MetaNetX MNXR95495

85. N6-(1,2-dicarboxyethyl)AMP AMP-lyase (fumarate-forming), EC 4.3.2.2
   Adenylosuccinate <-> AMP + Fumarate  (cytosol)
   KEGG R01083; MetaNetX MNXR95493

86. 1-(5'-Phosphoribosyl)-5-amino-4-(N-succinocarboxamide)-imidazole AMP-lyase, EC 4.3.2.2
   SAICAR <-> H+ + AICAR + Fumarate  (cytosol)
   MetaNetX MNXR95494

87. protoporphyrinogen oxidase (anaerobic), EC 1.3.3.4
   3 Fumarate + ProtoporphyrinogenIX -> 3 Succinate + Protoporphyrin  (cytosol)

88. RXN-8807, EC 2.8.3.18
   Acetyl-CoA + Succinate <-> Acetate + Succinyl-CoA  (cytosol)

89. acetate reversible transport via proton symport, EC 2.A.1.13.-
   H+ [extracellular space] + Acetate [extracellular space] <-> H+ [cytosol] + Acetate [cytosol]
   MetaNetX MNXR95429

90. UDP-3-O-[(3R)-3-hydroxymyristoyl]-N-acetylglucosamine amidohydrolase, EC 3.5.1.108
   H2O + UDP-3-O-(beta-hydroxymyristoyl)-N-acetylglucosamine <-> Acetate + UDP-3-O-(beta-hydroxymyristoyl)-D-glucosamine  (cytosol)
   KEGG R04587; MetaNetX MNXR105110

91. (3R)-3-hydroxymyristoyl-[acyl-carrier protein]:UDP-3-O-[(3R)-3-hydroxymyristoyl]-alpha-D-glucosamine N-acetyltransferase, EC 2.3.1.191
   UDP-3-O-(beta-hydroxymyristoyl)-D-glucosamine + HMA -> H+ + ACP + UDP-2,3-bis(3-hydroxytetradecanoyl)glucosamine  (cytosol)
   KEGG R04550; MetaNetX MNXR105007

92. UDP-2,3-bis[(3R)-3-hydroxymyristoyl]-alpha-D-glucosamine 2,3-bis[(3R)-3-hydroxymyristoyl]-beta-D-glucosaminyl 1-phosphate phosphohydrolase, EC 3.6.1.54
   H2O + UDP-2,3-bis(3-hydroxytetradecanoyl)glucosamine -> 2 H+ + UMP + Lipid X  (cytosol)
   KEGG R04549; MetaNetX MNXR105170

93. UDP-2,3-bis(3-hydroxytetradecanoyl)glucosamine:2,3-bis-(3-hydroxytetradecanoyl)-alpha-D-glucosaminyl-1-phosphate 2,3-bis(3-hydroxytetradecanoyl)-glucosaminyltransferase, EC 2.4.1.182
   UDP-2,3-bis(3-hydroxytetradecanoyl)glucosamine + Lipid X <-> UDP + Lipid A disaccharide  (cytosol)
   KEGG R04606; MetaNetX MNXR101119

94. ATP:2,3,2',3'-tetrakis(3-hydroxytetradecanoyl)-D-glucosaminyl-beta-D-1,6-glucosaminyl-alpha-phosphate 4-O'-phosphotransferase, EC 2.7.1.130
   ATP + Lipid A disaccharide -> ADP + H+ + Lipid IV(A)  (cytosol)
   KEGG R04657; MetaNetX MNXR104762

95. CMP-3-deoxy-D-manno-oct-2-ulosonate:lipid IVA 3-deoxy-D-manno-oct-2-ulosonate transferase, EC 2.4.99.12
   CMP-KDO + Lipid IV(A) -> H+ + CMP + KDO-lipid IV(A)  (cytosol)
   KEGG R04658; MetaNetX MNXR101683

96. CMP-3-deoxy-D-manno-oct-2-ulosonate:(KDO)-lipid IVA 3-deoxy-D-manno-oct-2-ulosonate transferase, EC 2.4.99.13
   CMP-KDO + KDO-lipid IV(A) -> H+ + CMP + kdo2-lipid iva  (cytosol)
   KEGG R05074, R06285; MetaNetX MNXR101684

97. Endotoxin Synthesis (lauroyl transferase), EC 2.3.1.-, 2.3.1.241
   Dodecanoyl-ACP + kdo2-lipid iva -> ACP + Lauroyl-KDO2-lipid IV(A)  (cytosol)
   KEGG R05146; MetaNetX MNXR109353

98. Endotoxin Synthesis (myristoyl transferase), EC 2.3.1.-
   Lauroyl-KDO2-lipid IV(A) + Myristoyl-ACP -> ACP + kdo2-lipid a  (cytosol)
   KEGG R05075; MetaNetX MNXR109301

99. heptosyltransferase I (LPS core synthesis), EC 2.4.-.-
   ADP-L-glycero-D-manno-heptose + kdo2-lipid a -> ADP + heptosyl-kdo2-lipidA  (cytosol)

100. heptosyltransferase II (LPS core synthesis), EC 2.-.-.-
   ADP-L-glycero-D-manno-heptose + heptosyl-kdo2-lipidA <-> ADP + heptosyl-heptosyl-kdo2-lipidA  (cytosol)
   MetaNetX MNXR100604

101. LPS heptose kinase I (LPS core synthesis)
   ATP + heptosyl-heptosyl-kdo2-lipidA -> ADP + H+ + phospho-heptosyl-heptosyl-kdo2-lipidA  (cytosol)

102. heptosyltransferase III (LPS core synthesis)
   ADP-L-glycero-D-manno-heptose + phospho-heptosyl-heptosyl-kdo2-lipidA <-> ADP + heptosyl-phospho-heptosyl-heptosyl-kdo2-lipidA  (cytosol)

103. LPS heptose kinase II (LPS core synthesis)
   ATP + heptosyl-phospho-heptosyl-heptosyl-kdo2-lipidA -> ADP + H+ + phospho-heptosyl-phospho-heptosyl-heptosyl-kdo2-lipidA  (cytosol)

104. 3-deoxy-D-manno-octulosonic acid transferase III (LPS core biosynthesis)
   CMP-KDO + phospho-heptosyl-phospho-heptosyl-heptosyl-kdo2-lipidA -> H+ + CMP + kdo-phospho-heptosyl-phospho-heptosyl-heptosyl-kdo2-lipidA  (cytosol)

105. rhamnosyltransferase I (LPS core biosynthesis)
   4 H+ + dTDP-rhamnose + kdo-phospho-heptosyl-phospho-heptosyl-heptosyl-kdo2-lipidA -> dTDP + inner core oligosaccharide lipid A  (cytosol)

106. ATP:dTDP phosphotransferase, EC 2.7.4.6
   ATP + dTDP <-> ADP + TTP  (cytosol)
   KEGG R02093; MetaNetX MNXR101937

107. ATP:dTMP phosphotransferase, EC 2.7.4.13, 2.7.4.12
   ATP + H+ + dTMP <-> ADP + dTDP  (cytosol)
   KEGG R02094; MetaNetX MNXR97804

108. glucosyltransferase I (LPS core synthesis)
   UDP-glucose + inner core oligosaccharide lipid A -> 4 H+ + UDP + glucosyl-inner core oligosaccharide lipid A  (cytosol)

109. galactosyltransferase I (LPS core synthesis)
   UDP-glucose + glucosyl-inner core oligosaccharide lipid A <-> UDP + galactosyl-glucosyl-inner core oligosaccharide lipid A  (cytosol)

110. glucosyltransferase II (LPS core synthesis)
   UDP-glucose + galactosyl-glucosyl-inner core oligosaccharide lipid A <-> UDP + glucosyl-galactosyl-glucosyl-inner core oligosaccharide lipid A  (cytosol)

111. glucosyltransferase III (LPS core synthesis)
   UDP-glucose + glucosyl-galactosyl-glucosyl-inner core oligosaccharide lipid A <-> UDP + glucosyl-glucosyl-galactosyl-glucosyl-inner core oligosaccharide lipid A  (cytosol)

112. heptosyltransferase IV (LPS core synthesis)
   ADP-L-glycero-D-manno-heptose + glucosyl-glucosyl-galactosyl-glucosyl-inner core oligosaccharide lipid A <-> ADP + core oligosaccharide lipid A  (cytosol)

113. Succinyl-CoA:glycine C-succinyl-transferase(decarboxylating), EC 2.3.1.37
   H+ + Glycine + Succinyl-CoA -> CO2 + CoA + 5-Aminolevulinate  (cytosol)
   KEGG R00830; MetaNetX MNXR95695

114. 5-aminolevulinate hydro-lyase (adding 5-aminolevulinate and cyclizing; porphobilinogen-forming), EC 4.2.1.24
   2 5-Aminolevulinate -> 2 H2O + H+ + Porphobilinogen  (cytosol)
   KEGG R00036; MetaNetX MNXR103095

115. porphobilinogen:(4-[2-carboxyethyl]-3-[carboxymethyl]pyrrol-2-yl)methyltransferase (hydrolysing), EC 2.5.1.61, 4.3.1.8
   H2O + 4 Porphobilinogen -> 4 NH3 + Hydroxymethylbilane  (cytosol)
   KEGG R00084; MetaNetX MNXR100658

116. Hydroxymethylbilane hydro-lyase(cyclizing), EC 4.2.1.75
   Hydroxymethylbilane <-> H2O + UroporphyrinogenIII  (cytosol)
   KEGG R03165; MetaNetX MNXR105139

117. S-Adenosyl-L-methionine:uroporphyrin-III C-methyltransferase, EC 2.1.1.107
   2 S-Adenosyl-L-methionine + UroporphyrinogenIII <-> H+ + 2 S-Adenosyl-homocysteine + Precorrin 2  (cytosol)
   KEGG R03194; MetaNetX MNXR105137

118. S-Adenosyl-L-methionine:glycine N-methyltransferase, EC 2.1.1.20
   Glycine + S-Adenosyl-L-methionine <-> H+ + S-Adenosyl-homocysteine + Sarcosine  (cytosol)
   KEGG R00367; MetaNetX MNXR100391

119. S-adenosyl-L-methionine:N,N-dimethylglycine N-methyltransferase, EC 2.1.1.-, 2.1.1.157, 2.1.1.161
   H+ + S-Adenosyl-homocysteine + BET -> S-Adenosyl-L-methionine + Dimethylglycine  (cytosol)
   KEGG R07244; MetaNetX MNXR110929

120. coproporphyrinogen-III:S-adenosyl-L-methionine oxidoreductase(decarboxylating), EC 1.3.98.3
   2 S-Adenosyl-L-methionine + CoproporphyrinogenIII -> 2 CO2 + 2 L-Methionine + ProtoporphyrinogenIX + 2 5'-Deoxyadenosine  (cytosol)
   KEGG R06895; MetaNetX MNXR96881

121. ATP:L-methionine S-adenosyltransferase, EC 2.5.1.6
   H2O + ATP + L-Methionine -> H+ + Phosphate + PPi + S-Adenosyl-L-methionine  (cytosol)
   KEGG R00177; MetaNetX MNXR101407

122. 5-deoxyadenosine phosphorylase, EC 2.4.2.28
   Phosphate + 5'-Deoxyadenosine -> Adenine + 5-Deoxyribose-1-phosphate  (cytosol)

123. S-methyl-5-thioribose-1-phosphate isomerase
   5-Deoxyribose-1-phosphate <-> 5-deoxy-D-ribulose-1-phosphate-c0  (cytosol)

124. 5-deoxyribulose-1-phosphate aldolase, EC 4.1.2.62
   5-deoxy-D-ribulose-1-phosphate-c0 <-> Acetaldehyde + Glycerone-phosphate  (cytosol)

125. acetaldehyde transport via diffusion (extracellular to periplasm)
   Acetaldehyde [cytosol] <-> Acetaldehyde [extracellular space]

126. sn-Glycerol-3-phosphate:NAD+ 2-oxidoreductase, EC 1.1.1.94
   H+ + NADH + Glycerone-phosphate -> NAD + Glycerol-3-phosphate  (cytosol)
   KEGG R00842; MetaNetX MNXR99876

127. D-glyceraldehyde-3-phosphate aldose-ketose-isomerase, EC 5.3.1.1
   Glyceraldehyde3-phosphate <-> Glycerone-phosphate  (cytosol)
   KEGG R01015; MetaNetX MNXR104918

128. D-fructose-1,6-bisphosphate D-glyceraldehyde-3-phosphate-lyase (glycerone-phosphate-forming), EC 4.1.2.13, 4.1.2.7
   D-fructose-1,6-bisphosphate <-> Glyceraldehyde3-phosphate + Glycerone-phosphate  (cytosol)
   KEGG R01068; MetaNetX MNXR99459

129. L-aspartate oxidase
   L-Aspartate + FAD + Glycerone-phosphate -> 2 H2O + Phosphate + FADH2 + Quinolinate  (cytosol)

130. Nicotinate-nucleotide:pyrophosphate phosphoribosyltransferase (carboxylating), EC 2.4.2.19
   H+ + PRPP + Quinolinate -> CO2 + PPi + Nicotinate ribonucleotide  (cytosol)
   KEGG R03348; MetaNetX MNXR101980

131. ATP:nicotinamide-nucleotide adenylyltransferase, EC 2.7.7.18
   ATP + Nicotinate ribonucleotide <-> PPi + Deamido-NAD  (cytosol)
   KEGG R03005; MetaNetX MNXR101978

132. deamido-NAD+:ammonia ligase (AMP-forming), EC 6.3.1.5, 6.3.5.1
   ATP + NH3 + Deamido-NAD -> 2 H+ + AMP + PPi + NAD  (cytosol)
   KEGG R00189; MetaNetX MNXR101897

133. Sedoheptulose-7-phosphate:D-glyceraldehyde-3-phosphate glycolaldehyde transferase, EC 2.2.1.1
   Glyceraldehyde3-phosphate + Sedoheptulose7-phosphate <-> D-Xylulose5-phosphate + alpha-D-Ribose 5-phosphate  (cytosol)

134. D-Ribulose-5-phosphate 3-epimerase, EC 5.1.3.1
   D-Ribulose5-phosphate <-> D-Xylulose5-phosphate  (cytosol)
   KEGG R01529; MetaNetX MNXR104083

135. D-ribose-5-phosphate aldose-ketose-isomerase, EC 5.3.1.6
   alpha-D-Ribose 5-phosphate <-> D-Ribulose5-phosphate  (cytosol)

136. dimethylglycine dehydrogenase, EC 1.5.99.2
   H2O + H+ + FAD + Dimethylglycine <-> Formaldehyde + FADH2 + Sarcosine  (cytosol)

137. formaldehyde transport via diffusion (extracellular to periplasm)
   Formaldehyde [cytosol] <-> Formaldehyde [extracellular space]

138. methanol:NAD+ oxidoreductase, EC 1.1.1.244
   NAD + Methanol <-> H+ + NADH + Formaldehyde  (cytosol)
   KEGG R00605; MetaNetX MNXR95708

139. sirohydrochlorin dehydrogenase
   NADP + Precorrin 2 <-> 2 H+ + NADPH + Sirohydrochlorin  (cytosol)

140. sirohydrochlorin ferrochelatase
   Fe2+ + Sirohydrochlorin <-> 2 H+ + Siroheme  (cytosol)

141. Uroporphyrinogen-III carboxy-lyase, EC 4.1.1.37
   4 H+ + UroporphyrinogenIII -> 4 CO2 + CoproporphyrinogenIII  (cytosol)
   KEGG R03197; MetaNetX MNXR105140

142. protoheme ferro-lyase (protoporphyrin-forming), EC 4.99.1.1
   Fe2+ + Protoporphyrin <-> 2 H+ + Heme  (cytosol)

143. heme-transporting ATPase, EC 3.6.3.41
   H2O [cytosol] + ATP [cytosol] + Heme [cytosol] -> ADP [cytosol] + H+ [cytosol] + Phosphate [cytosol] + Heme [extracellular space]
   Genes: k141_95362_4931_3372

144. Heme transport via ABC system
   H2O [cytosol] + ATP [cytosol] + Heme [extracellular space] -> ADP [cytosol] + H+ [cytosol] + Phosphate [cytosol] + Heme [cytosol]
   Genes: k141_95362_4931_3372

145. Fumarate dependent DHORD, EC 1.3.98.1, 1.3.3.1
   S-Dihydroorotate + Fumarate -> Succinate + Orotate  (cytosol)
   KEGG R01867; MetaNetX MNXR97425

146. 5-formaminoimidazole-4-carboxamide-1-beta-D-ribofuranosyl 5'-monophosphate synthetase, EC 6.3.4.-, 6.3.4.23
   ATP + AICAR + Formate -> ADP + Phosphate + FAICAR  (cytosol)
   KEGG R06975; MetaNetX MNXR95640

147. Carbamoyl-phosphate:L-aspartate carbamoyltransferase, EC 2.1.3.2
   Carbamoylphosphate + L-Aspartate <-> H+ + Phosphate + N-Carbamoyl-L-aspartate  (cytosol)
   KEGG R01397; MetaNetX MNXR96080

148. sulfate-transporting ATPase, EC 3.6.3.25
   H2O [cytosol] + ATP [cytosol] + Sulfate [extracellular space] -> ADP [cytosol] + H+ [cytosol] + Phosphate [cytosol] + Sulfate [cytosol]
   Genes: k141_172417_8636_7542
   MetaNetX MNXR104655

149. sulfate transport in via proton symport, EC 2.A.53.-.-
   Sulfate [extracellular space] + 2 H+ [extracellular space] <-> 2 H+ [cytosol] + Sulfate [cytosol]

150. choline transport via ABC system
   H2O [cytosol] + ATP [cytosol] + Choline [extracellular space] -> ADP [cytosol] + H+ [cytosol] + Phosphate [cytosol] + Choline [cytosol]

151. choline dehydrogenase (FAD-dependent), EC 1.1.99.1
   H+ + FAD + Choline -> FADH2 + Betaine aldehyde  (cytosol)

152. p-Cumic alcohol:NADP+ oxidoreductase, EC 1.2.1.8
   H2O + NADP + Betaine aldehyde <-> 2 H+ + NADPH + BET  (cytosol)
   KEGG R02566; MetaNetX MNXR96238

153. CHLREDRAFT 140509 hypothetical protein  [SP:A8JHB7 CHLRE], EC 1.1.99.1
   H2O + FAD + Betaine aldehyde -> FADH2 + BET  (cytosol)

154. nonpolar-amino-acid-transporting ATPase, EC 3.6.3.22
   H2O [cytosol] + ATP [cytosol] + L-Leucine [extracellular space] -> ADP [cytosol] + H+ [cytosol] + Phosphate [cytosol] + L-Leucine [cytosol]
   Genes: k141_38519_4233_3475
   MetaNetX MNXR101054

155. D-galactose transport via ABC system
   H2O [cytosol] + ATP [cytosol] + Galactose [extracellular space] -> ADP [cytosol] + H+ [cytosol] + Phosphate [cytosol] + Galactose [cytosol]
   Genes: k141_140624_787_2274 or k141_63623_1719_664
   MetaNetX MNXR100023

156. putrescine transport via ABC system, EC 3.6.3.31
   H2O [cytosol] + ATP [cytosol] + Putrescine [extracellular space] -> ADP [cytosol] + H+ [cytosol] + Phosphate [cytosol] + Putrescine [cytosol]
   Genes: k141_172417_8636_7542
   MetaNetX MNXR103338

157. Carbamoyl-phosphate:putrescine carbamoyltransferase, EC 2.1.3.6
   Carbamoylphosphate + Putrescine <-> H+ + Phosphate + N-Carbamoylputrescine  (cytosol)
   KEGG R01399; MetaNetX MNXR106968

158. carboxyspermidine:NADP+ oxidoreductase, EC 1.5.1.-, 1.5.1.43
   H+ + NADPH + L-Aspartate4-semialdehyde + Putrescine <-> H2O + NADP + (2S)-2-amino-5-[(3-aminopropyl)amino]pentanoate  (cytosol)

159. carboxyspermidine carboxy-lyase (spermidine-forming), EC 4.1.1.-, 4.1.1.96
   H+ + (2S)-2-amino-5-[(3-aminopropyl)amino]pentanoate -> CO2 + Spermidine  (cytosol)

160. ATP phosphohydrolase (polar-amino-acid-importing), EC 3.6.3.21
   H2O [cytosol] + ATP [cytosol] + L-Histidine [extracellular space] -> ADP [cytosol] + H+ [cytosol] + Phosphate [cytosol] + L-Histidine [cytosol]
   Genes: k141_210431_2872_3633 or k141_38519_4233_3475
   MetaNetX MNXR100644

161. nonpolar-amino-acid-transporting ATPase, EC 3.6.3.22
   H2O [cytosol] + ATP [cytosol] + L-Proline [extracellular space] -> ADP [cytosol] + H+ [cytosol] + Phosphate [cytosol] + L-Proline [cytosol]
   Genes: k141_210431_2872_3633 or k141_38519_4233_3475
   MetaNetX MNXR103210

162. L-proline transport in via proton symport
   L-Proline [extracellular space] + H+ [extracellular space] <-> H+ [cytosol] + L-Proline [cytosol]
   MetaNetX MNXR103211

163. D-xylose transport via ABC system
   H2O [cytosol] + ATP [cytosol] + Xylose [extracellular space] -> ADP [cytosol] + H+ [cytosol] + Phosphate [cytosol] + Xylose [cytosol]
   Genes: k141_140624_787_2274 or k141_172417_8636_7542 or k141_63623_1719_664 or k141_78734_353_1873

164. nonpolar-amino-acid-transporting ATPase, EC 3.6.3.22
   H2O [cytosol] + ATP [cytosol] + L-Valine [extracellular space] -> ADP [cytosol] + H+ [cytosol] + Phosphate [cytosol] + L-Valine [cytosol]
   Genes: k141_210431_2872_3633 or k141_38519_4233_3475
   MetaNetX MNXR105187

165. L-valine transport in via proton symport
   L-Valine [extracellular space] + H+ [extracellular space] <-> H+ [cytosol] + L-Valine [cytosol]

166. ATP phosphohydrolase (polar-amino-acid-importing), EC 3.6.3.21
   H2O [cytosol] + ATP [cytosol] + L-Threonine [extracellular space] -> ADP [cytosol] + H+ [cytosol] + Phosphate [cytosol] + L-Threonine [cytosol]
   Genes: k141_210431_2872_3633 or k141_38519_4233_3475

167. THRt2
   L-Threonine [extracellular space] + H+ [extracellular space] <-> H+ [cytosol] + L-Threonine [cytosol]
   MetaNetX MNXR104850

168. L-arabinose transport via ABC system
   H2O [cytosol] + ATP [cytosol] + L-Arabinose [extracellular space] -> ADP [cytosol] + H+ [cytosol] + Phosphate [cytosol] + L-Arabinose [cytosol]
   Genes: k141_140624_787_2274 or k141_172417_8636_7542 or k141_63623_1719_664 or k141_78734_353_1873

169. spermidine transport via ABC system, EC 3.6.3.31
   H2O [cytosol] + ATP [cytosol] + Spermidine [extracellular space] -> ADP [cytosol] + H+ [cytosol] + Phosphate [cytosol] + Spermidine [cytosol]
   Genes: k141_172417_8636_7542
   MetaNetX MNXR104494

170. thiosulfate transport via ABC system, EC 3.6.3.25, 7.3.2.d
   H2O [cytosol] + ATP [cytosol] + H2S2O3 [extracellular space] -> ADP [cytosol] + H+ [cytosol] + Phosphate [cytosol] + H2S2O3 [cytosol]
   Genes: k141_172417_8636_7542
   MetaNetX MNXR104964

171. thiamine transport via ABC system, EC 7.6.2.p
   H2O [cytosol] + ATP [cytosol] + Thiamin [extracellular space] -> ADP [cytosol] + H+ [cytosol] + Phosphate [cytosol] + Thiamin [cytosol]
   Genes: k141_50490_5359_6882
   MetaNetX MNXR104827

172. ATP:thiamine diphosphotransferase, EC 2.7.6.2
   ATP + Thiamin -> H+ + AMP + TPP  (cytosol)
   KEGG R00619; MetaNetX MNXR104886

173. Thiamine transporter
   Thiamin [extracellular space] + H+ [extracellular space] <-> H+ [cytosol] + Thiamin [cytosol]

174. nonpolar-amino-acid-transporting ATPase, EC 3.6.3.22
   H2O [cytosol] + ATP [cytosol] + L-Isoleucine [extracellular space] -> ADP [cytosol] + H+ [cytosol] + Phosphate [cytosol] + L-Isoleucine [cytosol]
   Genes: k141_38519_4233_3475
   MetaNetX MNXR100821

175. Branched chain amino acid:H+ symporter (Isoleucine)
   L-Isoleucine [extracellular space] + H+ [extracellular space] <-> H+ [cytosol] + L-Isoleucine [cytosol]

176. Uracil permease, EC 2.A.40.-.-
   H+ [extracellular space] + Uracil [extracellular space] <-> H+ [cytosol] + Uracil [cytosol]
   Genes: k141_179329_1094_3 or k141_30275_2555_1368
   MetaNetX MNXR105148

177. transport of uracil [extraorganism-cytosol](secondary symport)
   H+ [extracellular space] + Uracil [periplasm] <-> H+ [cytosol] + Uracil [cytosol]
   Genes: k141_179329_1094_3 or k141_30275_2555_1368

178. Transport of cytidine, extracellular
   H+ [extracellular space] + Cytidine [extracellular space] <-> H+ [cytosol] + Cytidine [cytosol]
   Genes: k141_140624_784_2259
   MetaNetX MNXR97044

179. cytidine transport in via sodium symport
   Cytidine [extracellular space] + Na+ [extracellular space] <-> Cytidine [cytosol] + Na+ [cytosol]
   Genes: k141_140624_784_2259

180. Guanosine ion-coupled transport
   H+ [extracellular space] + Guanosine [extracellular space] <-> H+ [cytosol] + Guanosine [cytosol]
   Genes: k141_132421_1912_3282

181. transport of guanosine [extraorganism-cytosol](secondary symport)
   H+ [extracellular space] + Guanosine [periplasm] <-> H+ [cytosol] + Guanosine [cytosol]
   Genes: k141_132421_1912_3282